Glycosphingolipid biosynthesis-ganglio series in Homo sapiens
Subsystem of blankName (saracardoso/Metabolic_Models), a genome-scale metabolic model of Homo sapiens. It holds 32 reactions and 24 genes.

1. MAR00815, EC 2.4.1.92
   LacCer pool + UDP-N-acetyl-D-galactosamine -> GA2 + H+ + UDP  (cytosol)
   Genes: B4GALNT1

2. MAR00816, EC 2.4.1.62
   GA2 + UDP-galactose -> GA1 + H+ + UDP  (cytosol)
   Genes: B3GALT4 Closed in the default model.

3. MAR00817, EC 2.4.99.4
   CMP-N-acetylneuraminate + GA1 -> CMP + GM1b + H+  (cytosol)
   Genes: ST3GAL1 or ST3GAL4 or ST3GAL2

4. MAR00822, EC 2.4.99.-
   CMP-N-acetylneuraminate + GM1b -> CMP + GD1c + H+  (cytosol)
   Genes: ST8SIA5 Closed in the default model.

5. MAR00823, EC 2.4.99.-, 2.4.99.7
   CMP-N-acetylneuraminate + GM1b -> CMP + GD1a + H+  (cytosol)
   Genes: ST6GALNAC5 or ST6GALNAC4 or ST6GALNAC6 or ST6GALNAC3

6. MAR00838, EC 3.2.1.18
   GD1a + H2O -> GM1 + N-acetylneuraminate  (cytosol)
   Genes: NEU2 or NEU3 or NEU4 or NEU1

7. MAR00830, EC 3.2.1.23
   GM1 + H2O -> galactose + GM2  (cytosol)
   Genes: LCT and GLB1L and GLB1 and TMPPE Closed in the default model.

8. MAR00828, EC 3.2.1.52
   GM2 + H2O -> GM3 + N-acetylgalactosamine  (cytosol)
   Genes: HEXB or HEXD or HEXA

9. MAR00825, EC 3.2.1.18
   GM3 + H2O -> LacCer pool + N-acetylneuraminate  (cytosol)
   Genes: NEU2 or NEU3 or NEU4 or NEU1 Closed in the default model.

10. MAR00824, EC 2.4.99.9
   CMP-N-acetylneuraminate + LacCer pool -> CMP + GM3 + H+  (cytosol)
   Genes: ST3GAL5

11. MAR00827, EC 2.4.1.92
   GM3 + UDP-N-acetyl-D-galactosamine -> GM2 + H+ + UDP  (cytosol)
   Genes: B4GALNT1

12. MAR00829, EC 2.4.1.62
   GM2 + UDP-galactose -> GM1 + H+ + UDP  (cytosol)
   Genes: B3GALT4 Closed in the default model.

13. MAR00837, EC 2.4.99.4
   CMP-N-acetylneuraminate + GM1 -> CMP + GD1a + H+  (cytosol)
   Genes: ST3GAL1 or ST3GAL4 or ST3GAL2

14. MAR00839, EC 2.4.99.-
   CMP-N-acetylneuraminate + GD1a -> CMP + GT1a + H+  (cytosol)
   Genes: ST8SIA5 Closed in the default model.

15. MAR00854, EC 2.4.99.8
   CMP-N-acetylneuraminate + GT1a -> CMP + GQ1b + H+  (cytosol)
   Genes: ST8SIA1

16. MAR00847, EC 3.2.1.18
   GQ1b + H2O -> GT1b + N-acetylneuraminate  (cytosol)
   Genes: NEU2 or NEU3 or NEU4 or NEU1

17. MAR00845, EC 3.2.1.18
   GT1b + H2O -> GD1b + N-acetylneuraminate  (cytosol)
   Genes: NEU2 or NEU3 or NEU4 or NEU1

18. MAR00844, EC 2.4.99.4
   CMP-N-acetylneuraminate + GD1b -> CMP + GT1b + H+  (cytosol)
   Genes: ST3GAL1 or ST3GAL4 or ST3GAL2

19. MAR00846, EC 2.4.99.-
   CMP-N-acetylneuraminate + GT1b -> CMP + GQ1b + H+  (cytosol)
   Genes: ST8SIA5 Closed in the default model.

20. MAR00848, EC 2.4.99.-
   CMP-N-acetylneuraminate + GT1b -> CMP + GQ1balpha + H+  (cytosol)
   Genes: ST6GALNAC6

21. MAR00853, EC 2.4.99.8
   CMP-N-acetylneuraminate + GD1a -> CMP + GT1b + H+  (cytosol)
   Genes: ST8SIA1

22. MAR00852, EC 2.4.99.8
   CMP-N-acetylneuraminate + GM1 -> CMP + GD1b + H+  (cytosol)
   Genes: ST8SIA1

23. MAR00850, EC 3.2.1.18
   GM2 + H2O -> GA2 + N-acetylneuraminate  (cytosol)
   Genes: NEU2 or NEU3 or NEU4 or NEU1 Closed in the default model.

24. MAR00821, EC 3.2.1.52
   GA2 + H2O -> LacCer pool + N-acetylgalactosamine  (cytosol)
   Genes: HEXB or HEXD or HEXA

25. MAR00849, EC 2.4.99.9
   CMP-N-acetylneuraminate + GA2 -> CMP + GM2 + H+  (cytosol)
   Genes: ST6GALNAC2 or ST3GAL5

26. MAR00851, EC 2.4.99.8
   CMP-N-acetylneuraminate + GM2 -> CMP + GD2 + H+  (cytosol)
   Genes: ST8SIA1

27. MAR00843, EC 2.4.1.62
   GD2 + UDP-galactose -> GD1b + H+ + UDP  (cytosol)
   Genes: B3GALT4

28. MAR00841, EC 2.4.99.8
   CMP-N-acetylneuraminate + GM3 -> CMP + GD3 + H+  (cytosol)
   Genes: ST8SIA1

29. MAR00842, EC 2.4.1.92
   GD3 + UDP-N-acetyl-D-galactosamine -> GD2 + H+ + UDP  (cytosol)
   Genes: B4GALNT1 Closed in the default model.

30. MAR00855, EC 2.4.99.8, 2.4.99.-
   CMP-N-acetylneuraminate + GD3 -> CMP + GT3 + H+  (cytosol)
   Genes: ST8SIA5 or ST8SIA1

31. MAR00819, EC 3.2.1.23
   GA1 + H2O -> GA2 + galactose  (cytosol)
   Genes: LCT and GLB1L and GLB1 and TMPPE Closed in the default model.

32. MAR00820, EC 2.4.99.9
   CMP-N-acetylneuraminate + GA1 -> CMP + GM1 + H+  (cytosol)
   Genes: ST3GAL5

Genes: B4GALNT1, B3GALT4, ST3GAL1, ST3GAL4, ST3GAL2, LCT, GLB1L, GLB1, TMPPE, ST3GAL5, HEXB, HEXD, HEXA, ST8SIA5, ST6GALNAC5, ST6GALNAC4, ST6GALNAC6, ST6GALNAC3, NEU2, NEU3, NEU4, NEU1, ST8SIA1, ST6GALNAC2